Alanine, aspartate and glutamate metabolism in Saccharomyces cerevisiae S288C
Subsystem of Model Exported from COBRA Toolbox (hongzhonglu/yeast_GEM_multi_omics_analysis), a genome-scale metabolic model of Saccharomyces cerevisiae S288C. It holds 8 reactions and 9 genes.

reaction | equation | compartment | EC | gene rule | PMID
r_0068: 4-aminobutyrate transaminase | 2-oxoglutarate + gamma-aminobutyrate => L-glutamate + succinic semialdehyde | cytoplasm | - | UGA1 | -
r_0216: aspartate transaminase | 2-oxoglutarate + L-aspartate <=> L-glutamate + oxaloacetate | cytoplasm | - | AAT2 | -
r_0476: glutamine synthetase | ammonium + ATP + L-glutamate => ADP + H+ + L-glutamine + phosphate | cytoplasm | - | GLN1 | -
r_0211: asparagine synthase (glutamine-hydrolysing) | ATP + H2O + L-aspartate + L-glutamine => AMP + diphosphate + H+ + L-asparagine + L-glutamate | cytoplasm | - | ASN2 or ASN1 | -
r_4226: L-Alanine:2-oxoglutarate aminotransferase | 2-oxoglutarate + L-alanine <=> L-glutamate + pyruvate | cytoplasm | - | ALT2 | -
r_1023: succinate-semialdehyde dehydrogenase (NADP) | H2O + NADP(+) + succinic semialdehyde => 2 H+ + NADPH + succinate | cytoplasm | - | UGA2 | -
r_0218: aspartate transaminase | 2-oxoglutarate + L-aspartate <=> L-glutamate + oxaloacetate | cytoplasm | - | AAT2 | -
r_0471: glutamate dehydrogenase (NADP) | 2-oxoglutarate + ammonium + H+ + NADPH => H2O + L-glutamate + NADP(+) | cytoplasm | - | GDH3 or GDH1 | -

Genes: UGA1, ASN2, ASN1, AAT2, GDH3, GDH1, GLN1, UGA2, ALT2